One subsystem of 2702.495 (emmamglass/bacterialvaginosis_interactions), a genome-scale metabolic model of Gardnerella vaginalis: 4 reactions and 6 genes.
The model file names no subsystems; reactions are grouped by the subsystem or pathway that their identifiers have in BiGG, VMH, KEGG or MetaCyc, so a group may be only a fragment of its pathway.
Gene identifiers with a prefix, such as gva:HMPREF0424_1332, appear to be sequence matches in KEGG and can belong to other species.

1. Sucrose Alpha-Glucohydrolase, EC 3.2.1.10, 3.2.1.20, 3.2.1.26
   Sucrose + H2O <-> D-Fructose + ALPHA-D-GLUCOSE  (cytosol)
   Genes: gva:HMPREF0424_1332 or riv:Riv7116_2068

2. Lactose galactohydrolase, EC 3.2.1.108
   beta-Lactose + H2O <-> beta D-Galactose + ALPHA-D-GLUCOSE  (cytosol)
   Genes: soi:I872_08150

3. 4-epimerase, EC 5.1.3.2
   UDP-glucose <-> UDP-galactose  (cytosol)
   Genes: gva:HMPREF0424_1119

4. UDP-D-galactopyranose furanomutase, EC 5.4.99.9
   UDP-galactose <-> UDP-D-galacto-1,4-furanose  (cytosol)
   Genes: lacy:A4V08_23345 or gva:HMPREF0424_1179

Genes: gva:HMPREF0424_1332, riv:Riv7116_2068, lacy:A4V08_23345, gva:HMPREF0424_1179, gva:HMPREF0424_1119, soi:I872_08150

Subsystem: Galactose metabolism